Biosynthesis of secondary metabolites - Neorickettsia helminthoeca
KEGG pathway nhm01110
Organism: Neorickettsia helminthoeca (Prokaryotes > Bacteria > Alphaproteobacteria > Neorickettsia)
Derived from the reference map by orthology, which does not show that the pathway is active here.
Only part of this genome's gene assignments is listed here.
Class: Pathway map

Riboflavin biosynthesis, plants and bacteria, GTP => riboflavin/FMN/FAD (module M00125, partly present)
1. GTP <=> 2,5-Diamino-6-(5-phospho-D-ribosylamino)pyrimidin-4(3H)-one. GTP + 4 H2O <=> Formate + 2,5-Diamino-6-(5-phospho-D-ribosylamino)pyrimidin-4(3H)-one + 2 Orthophosphate (R00425, EC 3.5.4.25). Catalysed by GTP cyclohydrolase II: ribA (NHE_0706).
2. 2,5-Diamino-6-(5-phospho-D-ribosylamino)pyrimidin-4(3H)-one <=> 5-Amino-6-(5'-phosphoribosylamino)uracil. 2,5-Diamino-6-(5-phospho-D-ribosylamino)pyrimidin-4(3H)-one + H2O <=> 5-Amino-6-(5'-phosphoribosylamino)uracil + Ammonia (R03459, EC 3.5.4.26). Catalysed by diaminohydroxyphosphoribosylaminopyrimidine deaminase / 5-amino-6-(5-phosphoribosylamino)uracil reductase: ribD (NHE_0473).
3. 5-Amino-6-(5'-phosphoribosylamino)uracil <=> 5-Amino-6-(5'-phospho-D-ribitylamino)uracil. 5-Amino-6-(5'-phospho-D-ribitylamino)uracil + NADP+ <=> 5-Amino-6-(5'-phosphoribosylamino)uracil + NADPH + H+ (R03458, EC 1.1.1.193). Catalysed by diaminohydroxyphosphoribosylaminopyrimidine deaminase / 5-amino-6-(5-phosphoribosylamino)uracil reductase: ribD.
4. 5-Amino-6-(5'-phospho-D-ribitylamino)uracil <=> 5-Amino-6-(1-D-ribitylamino)uracil. Reaction R07280.
5. New starting compound: D-Ribulose 5-phosphate <=> L-3,4-Dihydroxybutan-2-one 4-phosphate. D-Ribulose 5-phosphate <=> L-3,4-Dihydroxybutan-2-one 4-phosphate + Formate (R07281, EC 4.1.99.12). Catalysed by 3,4-dihydroxy 2-butanone 4-phosphate synthase: NHE_0620.
6. 5-Amino-6-(1-D-ribitylamino)uracil + L-3,4-Dihydroxybutan-2-one 4-phosphate <=> 6,7-Dimethyl-8-(D-ribityl)lumazine. 5-Amino-6-(1-D-ribitylamino)uracil + L-3,4-Dihydroxybutan-2-one 4-phosphate <=> 6,7-Dimethyl-8-(D-ribityl)lumazine + 2 H2O + Orthophosphate (R04457, EC 2.5.1.78). Catalysed by 6,7-dimethyl-8-ribityllumazine synthase: ribH (NHE_0383).
7. 6,7-Dimethyl-8-(D-ribityl)lumazine <=> Riboflavin. 2 6,7-Dimethyl-8-(D-ribityl)lumazine <=> Riboflavin + 5-Amino-6-(1-D-ribitylamino)uracil (R00066, EC 2.5.1.9). Catalysed by riboflavin synthase: ribE (NHE_0813).
8. Riboflavin <=> FMN. ATP + Riboflavin <=> ADP + FMN (R00549, EC 2.7.1.26). Catalysed by riboflavin kinase / FMN adenylyltransferase: ribF (NHE_0040).
9. FMN <=> FAD. ATP + FMN <=> Diphosphate + FAD (R00161, EC 2.7.7.2). Catalysed by riboflavin kinase / FMN adenylyltransferase: ribF.

Heme biosynthesis, plants and bacteria, glutamate => heme (module M00121, partly present)
1. L-Glutamate <=> L-Glutamyl-tRNA(Glu). tRNA(Glu) + L-Glutamate + ATP <=> L-Glutamyl-tRNA(Glu) + Diphosphate + AMP (R05578, EC 6.1.1.17). Catalysed by glutamyl-tRNA synthetase: NHE_0492, NHE_0698.
2. L-Glutamyl-tRNA(Glu) <=> (S)-4-Amino-5-oxopentanoate. Reaction R04109.
3. (S)-4-Amino-5-oxopentanoate <=> 5-Aminolevulinate. Reaction R02272.
4. 5-Aminolevulinate <=> Porphobilinogen. 2 5-Aminolevulinate <=> Porphobilinogen + 2 H2O (R00036, EC 4.2.1.24). Catalysed by porphobilinogen synthase: NHE_0376.
5. Porphobilinogen <=> Hydroxymethylbilane. 4 Porphobilinogen + H2O <=> Hydroxymethylbilane + 4 Ammonia (R00084, EC 2.5.1.61). Catalysed by hydroxymethylbilane synthase: hemC (NHE_0366).
6. Hydroxymethylbilane <=> Uroporphyrinogen III. Hydroxymethylbilane <=> Uroporphyrinogen III + H2O (R03165, EC 4.2.1.75). Catalysed by uroporphyrinogen-III synthase: NHE_0414.
7. Uroporphyrinogen III <=> Coproporphyrinogen III. Uroporphyrinogen III <=> Coproporphyrinogen III + 4 CO2 (R03197, EC 4.1.1.37). Catalysed by uroporphyrinogen decarboxylase: NHE_0001.
8. Coproporphyrinogen III <=> Protoporphyrinogen IX. Coproporphyrinogen III + Oxygen <=> Protoporphyrinogen IX + 2 CO2 + 2 H2O (R03220, EC 1.3.3.3). Catalysed by coproporphyrinogen III oxidase: NHE_0425.
9. Protoporphyrinogen IX => Protoporphyrin. Protoporphyrinogen IX + 3 Acceptor <=> Protoporphyrin + 3 Reduced acceptor (R12605, EC 1.3.99.-). Catalysed by protoporphyrinogen IX oxidase: NHE_0338.
10. Protoporphyrin <=> Heme. Protoporphyrin + Fe2+ <=> Heme + 2 H+ (R00310, EC 4.98.1.1). Catalysed by protoporphyrin/coproporphyrin ferrochelatase: hemH (NHE_0748).

C5 isoprenoid biosynthesis, non-mevalonate pathway (module M00096, partly present)
1. D-Glyceraldehyde 3-phosphate + Pyruvate <=> 1-Deoxy-D-xylulose 5-phosphate. Reaction R05636.
2. 1-Deoxy-D-xylulose 5-phosphate <=> 2-C-Methyl-D-erythritol 4-phosphate. 2-C-Methyl-D-erythritol 4-phosphate + NADP+ <=> 1-Deoxy-D-xylulose 5-phosphate + NADPH + H+ (R05688, EC 1.1.1.267). Catalysed by 1-deoxy-D-xylulose-5-phosphate reductoisomerase: NHE_0416.
3. 2-C-Methyl-D-erythritol 4-phosphate <=> 4-(Cytidine 5'-diphospho)-2-C-methyl-D-erythritol. 2-C-Methyl-D-erythritol 4-phosphate + CTP <=> 4-(Cytidine 5'-diphospho)-2-C-methyl-D-erythritol + Diphosphate (R05633, EC 2.7.7.60). Catalysed by 2-C-methyl-D-erythritol 4-phosphate cytidylyltransferase: ispD (NHE_0162).
4. 4-(Cytidine 5'-diphospho)-2-C-methyl-D-erythritol <=> 2-Phospho-4-(cytidine 5'-diphospho)-2-C-methyl-D-erythritol. 4-(Cytidine 5'-diphospho)-2-C-methyl-D-erythritol + ATP <=> 2-Phospho-4-(cytidine 5'-diphospho)-2-C-methyl-D-erythritol + ADP (R05634, EC 2.7.1.148). Catalysed by 4-diphosphocytidyl-2-C-methyl-D-erythritol kinase: NHE_0682.
5. 2-Phospho-4-(cytidine 5'-diphospho)-2-C-methyl-D-erythritol <=> 2-C-Methyl-D-erythritol 2,4-cyclodiphosphate. 2-Phospho-4-(cytidine 5'-diphospho)-2-C-methyl-D-erythritol <=> 2-C-Methyl-D-erythritol 2,4-cyclodiphosphate + CMP (R05637, EC 4.6.1.12). Catalysed by 2-C-methyl-D-erythritol 2,4-cyclodiphosphate synthase: ispF (NHE_0124).
6. 2-C-Methyl-D-erythritol 2,4-cyclodiphosphate <=> 1-Hydroxy-2-methyl-2-butenyl 4-diphosphate. 2-C-Methyl-D-erythritol 2,4-cyclodiphosphate + 2 Reduced ferredoxin <=> 1-Hydroxy-2-methyl-2-butenyl 4-diphosphate + H2O + 2 Oxidized ferredoxin (R08689, EC 1.17.7.1). Catalysed by (E)-4-hydroxy-3-methylbut-2-enyl-diphosphate synthase: ispG (NHE_0758). Alternatively: 1-Hydroxy-2-methyl-2-butenyl 4-diphosphate + H2O + Oxidized flavodoxin <=> 2-C-Methyl-D-erythritol 2,4-cyclodiphosphate + Reduced flavodoxin (R10859, EC 1.17.7.3). Catalysed by (E)-4-hydroxy-3-methylbut-2-enyl-diphosphate synthase: ispG.
7. 1-Hydroxy-2-methyl-2-butenyl 4-diphosphate <=> Isopentenyl diphosphate. 1-Hydroxy-2-methyl-2-butenyl 4-diphosphate + 2 Reduced ferredoxin + 2 H+ <=> Isopentenyl diphosphate + 2 Oxidized ferredoxin + H2O (R05884, EC 1.17.7.4). Catalysed by 4-hydroxy-3-methylbut-2-en-1-yl diphosphate reductase: ispH (NHE_0412).
8. Isopentenyl diphosphate <=> Dimethylallyl diphosphate. Reaction R01123.

Lysine biosynthesis, DAP aminotransferase pathway, aspartate => lysine (module M00527, partly present)
1. L-Aspartate <=> 4-Phospho-L-aspartate. ATP + L-Aspartate <=> ADP + 4-Phospho-L-aspartate (R00480, EC 2.7.2.4). Catalysed by aspartate kinase: NHE_0059.
2. 4-Phospho-L-aspartate <=> L-Aspartate 4-semialdehyde. L-Aspartate 4-semialdehyde + Orthophosphate + NADP+ <=> 4-Phospho-L-aspartate + NADPH + H+ (R02291, EC 1.2.1.11). Catalysed by aspartate-semialdehyde dehydrogenase: asd (NHE_0243).
3. L-Aspartate 4-semialdehyde <=> (2S,4S)-4-Hydroxy-2,3,4,5-tetrahydrodipicolinate. L-Aspartate 4-semialdehyde + Pyruvate <=> (2S,4S)-4-Hydroxy-2,3,4,5-tetrahydrodipicolinate + H2O (R10147, EC 4.3.3.7). Catalysed by 4-hydroxy-tetrahydrodipicolinate synthase: dapA (NHE_0888).
4. (2S,4S)-4-Hydroxy-2,3,4,5-tetrahydrodipicolinate <=> 2,3,4,5-Tetrahydrodipicolinate. 2,3,4,5-Tetrahydrodipicolinate + NAD+ + H2O <=> (2S,4S)-4-Hydroxy-2,3,4,5-tetrahydrodipicolinate + NADH + H+ (R04198, EC 1.17.1.8). Catalysed by 4-hydroxy-tetrahydrodipicolinate reductase: NHE_0767. Alternatively: 2,3,4,5-Tetrahydrodipicolinate + NADP+ + H2O <=> (2S,4S)-4-Hydroxy-2,3,4,5-tetrahydrodipicolinate + NADPH + H+ (R04199, EC 1.17.1.8). Catalysed by 4-hydroxy-tetrahydrodipicolinate reductase: NHE_0767.
5. 2,3,4,5-Tetrahydrodipicolinate <=> LL-2,6-Diaminoheptanedioate. Reaction R07613.
6. LL-2,6-Diaminoheptanedioate <=> meso-2,6-Diaminoheptanedioate (R02735, EC 5.1.1.7). Catalysed by diaminopimelate epimerase: dapF (NHE_0707).
7. meso-2,6-Diaminoheptanedioate <=> L-Lysine. Reaction R00451.

Ubiquinone biosynthesis, prokaryotes, chorismate (+ polyprenyl-PP) => ubiquinol (module M00117, partly present)
1. Chorismate <=> 4-Hydroxybenzoate. Reaction R01302.
2. 4-Hydroxybenzoate + all-trans-Polyprenyl diphosphate <=> 4-Hydroxy-3-polyprenylbenzoate. all-trans-Polyprenyl diphosphate + 4-Hydroxybenzoate <=> 4-Hydroxy-3-polyprenylbenzoate + Diphosphate (R05000, EC 2.5.1.39). Catalysed by 4-hydroxybenzoate polyprenyltransferase: NHE_0765.
3. 4-Hydroxy-3-polyprenylbenzoate <=> 2-Polyprenylphenol. Reaction R04985.
4. 2-Polyprenylphenol <=> 2-Polyprenyl-6-hydroxyphenol. Reaction R08768.
5. 2-Polyprenyl-6-hydroxyphenol <=> 2-Polyprenyl-6-methoxyphenol. 2-Polyprenyl-6-hydroxyphenol + S-Adenosyl-L-methionine <=> 2-Polyprenyl-6-methoxyphenol + S-Adenosyl-L-homocysteine (R08769, EC 2.1.1.222). Catalysed by 2-polyprenyl-6-hydroxyphenyl methylase / 3-demethylubiquinone-9 3-methyltransferase: ubiG (NHE_0603).
6. 2-Polyprenyl-6-methoxyphenol <=> 2-Methoxy-6-all-trans-polyprenyl-1,4-benzoquinol. 2-Polyprenyl-6-methoxyphenol + Oxygen <=> 2-Methoxy-6-all-trans-polyprenyl-1,4-benzoquinol + H2O (R12658, EC 1.14.13.-). Catalysed by 2-octaprenyl-6-methoxyphenol hydroxylase: NHE_0365.
7. 2-Methoxy-6-all-trans-polyprenyl-1,4-benzoquinol <=> 5-Methoxy-2-methyl-3-(all-trans-polyprenyl)benzene-1,4-diol. S-Adenosyl-L-methionine + 2-Methoxy-6-all-trans-polyprenyl-1,4-benzoquinol <=> S-Adenosyl-L-homocysteine + 5-Methoxy-2-methyl-3-(all-trans-polyprenyl)benzene-1,4-diol (R09737, EC 2.1.1.201). Catalysed by demethylmenaquinone methyltransferase / 2-methoxy-6-polyprenyl-1,4-benzoquinol methylase: NHE_0906.
8. 5-Methoxy-2-methyl-3-(all-trans-polyprenyl)benzene-1,4-diol <=> 3-Demethylubiquinol. 5-Methoxy-2-methyl-3-(all-trans-polyprenyl)benzene-1,4-diol + Reduced acceptor + Oxygen <=> 3-Demethylubiquinol + Acceptor + H2O (R12067, EC 1.14.99.60). Catalysed by 3-demethoxyubiquinol 3-hydroxylase: NHE_0327.
9. 3-Demethylubiquinol <=> Ubiquinol. S-Adenosyl-L-methionine + 3-Demethylubiquinol <=> S-Adenosyl-L-homocysteine + Ubiquinol (R12657, EC 2.1.1.64). Catalysed by 2-polyprenyl-6-hydroxyphenyl methylase / 3-demethylubiquinone-9 3-methyltransferase: ubiG.

Glyoxylate cycle (module M00012, partly present)
1. Acetyl-CoA + Oxaloacetate <=> Citrate. Citrate + CoA <=> Acetyl-CoA + H2O + Oxaloacetate (R00351, EC 2.3.3.1). Catalysed by citrate synthase: NHE_0691.
2. Citrate <=> cis-Aconitate. Citrate <=> cis-Aconitate + H2O (R01325, EC 4.2.1.3). Catalysed by aconitate hydratase A / 2-methylisocitrate dehydratase: acnA (NHE_0577).
3. cis-Aconitate <=> Isocitrate. Isocitrate <=> cis-Aconitate + H2O (R01900, EC 4.2.1.3). Catalysed by aconitate hydratase A / 2-methylisocitrate dehydratase: acnA.
4. Isocitrate <=> Glyoxylate. Reaction R00479.
5. Acetyl-CoA + Glyoxylate => (S)-Malate. Reaction R00472 or R00473 then R10612.
6. (S)-Malate <=> Oxaloacetate. (S)-Malate + NAD+ <=> Oxaloacetate + NADH + H+ (R00342, EC 1.1.1.37). Catalysed by malate dehydrogenase: mdh (NHE_0911).

Further reactions
* 2-Phosphoglycolate <=> Glycolate. 2-Phosphoglycolate + H2O <=> Glycolate + Orthophosphate (R01334, EC 3.1.3.18). Catalysed by phosphoglycolate phosphatase: NHE_0891.
* Glycine <=> L-Serine. 5,10-Methylenetetrahydrofolate + Glycine + H2O <=> Tetrahydrofolate + L-Serine (R00945, EC 2.1.2.1). Catalysed by glycine hydroxymethyltransferase: NHE_0200.
* Demethylmenaquinol <=> Menaquinol. Demethylmenaquinol + S-Adenosyl-L-methionine <=> Menaquinol + S-Adenosyl-L-homocysteine (R09736, EC 2.1.1.163). Catalysed by demethylmenaquinone methyltransferase / 2-methoxy-6-polyprenyl-1,4-benzoquinol methylase: NHE_0906.
* Glycine <=> 5-Aminolevulinate. Succinyl-CoA + Glycine <=> 5-Aminolevulinate + CoA + CO2 (R00830, EC 2.3.1.37). Catalysed by 5-aminolevulinate synthase: hemA (NHE_0791).
* Anthraniloyl-CoA <=> 2-Methylquinolin-4-ol. Anthraniloyl-CoA + 2 Malonyl-CoA <=> 2-Methylquinolin-4-ol + 3 CO2 + 3 CoA (R12049, EC 2.3.1.-). Catalysed by acyl carrier protein: NHE_0423.
* L-Methionine <=> S-Adenosyl-L-methionine. Orthophosphate + Diphosphate + S-Adenosyl-L-methionine <=> ATP + L-Methionine + H2O (R00177, EC 2.5.1.6). Catalysed by S-adenosylmethionine synthetase: metK (NHE_0460).
* Shikimate 3-phosphate <=> 5-O-(1-Carboxyvinyl)-3-phosphoshikimate. Phosphoenolpyruvate + Shikimate 3-phosphate <=> Orthophosphate + 5-O-(1-Carboxyvinyl)-3-phosphoshikimate (R03460, EC 2.5.1.19). Catalysed by 3-phosphoshikimate 1-carboxyvinyltransferase: NHE_0164.
* Ammonia <=> L-Glutamine. ATP + L-Glutamate + Ammonia <=> ADP + Orthophosphate + L-Glutamine (R00253, EC 6.3.1.2). Catalysed by glutamine synthetase: glnA (NHE_0339), NHE_0660.
* L-Glutamine <=> Carbamoyl phosphate. 2 ATP + L-Glutamine + HCO3- + H2O <=> 2 ADP + Orthophosphate + L-Glutamate + Carbamoyl phosphate (R00575, EC 6.3.5.5). Catalysed by carbamoyl-phosphate synthase large subunit: carB (NHE_0204); carbamoyl-phosphate synthase small subunit: carA (NHE_0476).
* Phenylpyruvate <=> L-Phenylalanine. L-Phenylalanine + 2-Oxoglutarate <=> Phenylpyruvate + L-Glutamate (R00694, EC 2.6.1.1). Catalysed by aspartate aminotransferase: NHE_0720.
* L-Glutamate + L-Cysteine => gamma-L-Glutamyl-L-cysteine. ATP + L-Glutamate + L-Cysteine <=> ADP + Orthophosphate + gamma-L-Glutamyl-L-cysteine (R00894, EC 6.3.2.2). Catalysed by glutamate---cysteine ligase: gshA (NHE_0290).
* trans,trans-Farnesyl diphosphate <=> di-trans,poly-cis-Undecaprenyl diphosphate. trans,trans-Farnesyl diphosphate + 8 Isopentenyl diphosphate <=> di-trans,poly-cis-Undecaprenyl diphosphate + 8 Diphosphate (R06447, EC 2.5.1.31). Catalysed by undecaprenyl diphosphate synthase: uppS (NHE_0901).
* trans,trans-Farnesyl diphosphate <=> all-trans-Octaprenyl diphosphate. trans,trans-Farnesyl diphosphate + 5 Isopentenyl diphosphate <=> all-trans-Octaprenyl diphosphate + 5 Diphosphate (R09248, EC 2.5.1.90). Catalysed by octaprenyl-diphosphate synthase: NHE_0220.
* Acyl-carrier protein + Malonyl-CoA <=> Malonyl-[acyl-carrier protein]. Malonyl-CoA + Acyl-carrier protein <=> CoA + Malonyl-[acyl-carrier protein] (R01626, EC 2.3.1.39). Catalysed by [acyl-carrier-protein] S-malonyltransferase: fabD (NHE_0916).
* Malonyl-CoA <=> Dodecanoyl-[acyl-carrier protein]. Malonyl-CoA + Acetyl-CoA <=> Dodecanoyl-[acyl-carrier protein] (R11671). Catalysed by 3-oxoacyl-[acyl-carrier protein] reductase: fabG (NHE_0629); enoyl-[acyl-carrier protein] reductase I: fabI (NHE_0045); [acyl-carrier-protein] S-malonyltransferase: fabD.
* L-Aspartate <=> Oxaloacetate. L-Aspartate + 2-Oxoglutarate <=> Oxaloacetate + L-Glutamate (R00355, EC 2.6.1.1). Catalysed by aspartate aminotransferase: NHE_0720.
* Glycerone phosphate <=> sn-Glycerol 1-phosphate. sn-Glycerol 1-phosphate + NAD+ <=> Glycerone phosphate + NADH + H+ (R05679, EC 1.1.1.261). Catalysed by glycerol-1-phosphate dehydrogenase [NAD(P)+]: NHE_0897.
* Glycerone phosphate <=> sn-Glycerol 1-phosphate. sn-Glycerol 1-phosphate + NADP+ <=> Glycerone phosphate + NADPH + H+ (R05680, EC 1.1.1.261). Catalysed by glycerol-1-phosphate dehydrogenase [NAD(P)+]: NHE_0897.
* Pyruvate <=> Acetyl-CoA. Pyruvate + CoA + NAD+ <=> Acetyl-CoA + CO2 + NADH + H+ (R00209, EC 1.2.1.104). Catalysed by pyruvate dehydrogenase E1 component subunit alpha: pdhA (NHE_0761); pyruvate dehydrogenase E1 component subunit beta: NHE_0710; pyruvate dehydrogenase E2 component (dihydrolipoyllysine-residue acetyltransferase): NHE_0908.
* L-Tyrosine <=> 3-(4-Hydroxyphenyl)pyruvate. L-Tyrosine + 2-Oxoglutarate <=> 3-(4-Hydroxyphenyl)pyruvate + L-Glutamate (R00734, EC 2.6.1.1). Catalysed by aspartate aminotransferase: NHE_0720.
* Dimethylallyl diphosphate <=> tRNA containing 6-isopentenyladenosine. Dimethylallyl diphosphate + tRNA adenine <=> Diphosphate + tRNA containing 6-isopentenyladenosine (R01122, EC 2.5.1.75). Catalysed by tRNA dimethylallyltransferase: NHE_0550.
* Dimethylallyl diphosphate <=> 1-Hydroxy-2-methyl-2-butenyl 4-diphosphate. Dimethylallyl diphosphate + 2 Oxidized ferredoxin + H2O <=> 1-Hydroxy-2-methyl-2-butenyl 4-diphosphate + 2 Reduced ferredoxin + 2 H+ (R08210, EC 1.17.7.4). Catalysed by 4-hydroxy-3-methylbut-2-en-1-yl diphosphate reductase: ispH.
* 2-Oxoglutarate <=> Succinyl-CoA. 2-Oxoglutarate + CoA + NAD+ <=> Succinyl-CoA + CO2 + NADH + H+ (R08549, EC 1.2.1.105). Catalysed by 2-oxoglutarate dehydrogenase E1 component: sucA (NHE_0559); 2-oxoglutarate dehydrogenase E2 component (dihydrolipoamide succinyltransferase): sucB (NHE_0528).
* Uroporphyrinogen I <=> Coproporphyrinogen I. Uroporphyrinogen I <=> Coproporphyrinogen I + 4 CO2 (R04972, EC 4.1.1.37). Catalysed by uroporphyrinogen decarboxylase: NHE_0001.
* Heme <=> Heme O. Heme + H2O + trans,trans-Farnesyl diphosphate <=> Heme O + Diphosphate (R07411, EC 2.5.1.141). Catalysed by heme o synthase: cyoE (NHE_0597).
* Heme O <=> Heme A. Heme O + H2O + 2 Acceptor <=> Heme A + 2 Reduced acceptor (R07412, EC 1.17.99.9). Catalysed by heme a synthase: NHE_0815.
* 3-Phospho-D-glycerate <=> 3-Phospho-D-glyceroyl phosphate. ATP + 3-Phospho-D-glycerate <=> ADP + 3-Phospho-D-glyceroyl phosphate (R01512, EC 2.7.2.3). Catalysed by phosphoglycerate kinase: NHE_0410.
* 2-Phospho-D-glycerate <=> Phosphoenolpyruvate. 2-Phospho-D-glycerate <=> Phosphoenolpyruvate + H2O (R00658, EC 4.2.1.11). Catalysed by enolase 1/2/3: eno (NHE_0694).
* 2-Phospho-D-glycerate <=> 3-Phospho-D-glycerate (R01518, EC 5.4.2.12). Catalysed by 2,3-bisphosphoglycerate-independent phosphoglycerate mutase: gpmI (NHE_0846).
* Ammonia <=> L-Glutamine. L-Glutamine + H2O <=> L-Glutamate + Ammonia (R00256, EC 3.5.1.2, 6.3.5.5). Catalysed by carbamoyl-phosphate synthase large subunit: carB; carbamoyl-phosphate synthase small subunit: carA; phosphoribosylformylglycinamidine synthase subunit PurQ / glutaminase: NHE_0421.
* CDP-diacylglycerol <=> Phosphatidylserine. CDP-diacylglycerol + L-Serine <=> CMP + Phosphatidylserine (R01800, EC 2.7.8.8). Catalysed by CDP-diacylglycerol---serine O-phosphatidyltransferase: NHE_0228.
* Phosphatidylserine <=> Phosphatidylethanolamine. Phosphatidylserine <=> Phosphatidylethanolamine + CO2 (R02055, EC 4.1.1.65). Catalysed by phosphatidylserine decarboxylase: NHE_0229.
* Phosphatidate <=> CDP-diacylglycerol. CTP + Phosphatidate <=> Diphosphate + CDP-diacylglycerol (R01799, EC 2.7.7.41). Catalysed by phosphatidate cytidylyltransferase: NHE_0900.
* Phosphatidate <=> 1-Acyl-sn-glycerol 3-phosphate. Phosphatidate + CoA <=> 1-Acyl-sn-glycerol 3-phosphate + Acyl-CoA (R02241, EC 2.3.1.51). Catalysed by 1-acyl-sn-glycerol-3-phosphate acyltransferase: NHE_0387.
* ADP <=> ATP. ATP + NDP <=> ADP + Nucleoside triphosphate (R00331, EC 2.7.4.6). Catalysed by nucleoside-diphosphate kinase: ndk (NHE_0540).
* sn-Glycerol 3-phosphate <=> Glycerone phosphate. sn-Glycerol 3-phosphate + NAD+ <=> Glycerone phosphate + NADH + H+ (R00842, EC 1.1.1.94). Catalysed by glycerol-3-phosphate dehydrogenase (NAD(P)+): NHE_0210.
* sn-Glycerol 3-phosphate <=> Glycerone phosphate. sn-Glycerol 3-phosphate + NADP+ <=> Glycerone phosphate + NADPH + H+ (R00844, EC 1.1.1.94). Catalysed by glycerol-3-phosphate dehydrogenase (NAD(P)+): NHE_0210.
* sn-Glycerol 3-phosphate <=> 1-Acyl-sn-glycerol 3-phosphate. Acyl phosphate + sn-Glycerol 3-phosphate <=> 1-Acyl-sn-glycerol 3-phosphate + Orthophosphate (R12241, EC 2.3.1.275). Catalysed by acyl phosphate:glycerol-3-phosphate acyltransferase: NHE_0699.
* D-Ribulose 5-phosphate <=> D-Xylulose 5-phosphate (R01529, EC 5.1.3.1). Catalysed by ribulose-phosphate 3-epimerase: rpe (NHE_0324).
* 2-Polyprenyl-6-methoxyphenol <=> 2-Polyprenyl-6-methoxy-1,4-benzoquinone. 2-Polyprenyl-6-methoxyphenol + Oxygen <=> 2-Polyprenyl-6-methoxy-1,4-benzoquinone + H2O (R08773, EC 1.14.13.-). Catalysed by 2-octaprenyl-6-methoxyphenol hydroxylase: NHE_0365.
* 2-Polyprenyl-6-methoxy-1,4-benzoquinone <=> 2-Polyprenyl-3-methyl-6-methoxy-1,4-benzoquinone. 2-Polyprenyl-6-methoxy-1,4-benzoquinone + S-Adenosyl-L-methionine <=> 2-Polyprenyl-3-methyl-6-methoxy-1,4-benzoquinone + S-Adenosyl-L-homocysteine (R08774). Catalysed by demethylmenaquinone methyltransferase / 2-methoxy-6-polyprenyl-1,4-benzoquinol methylase: NHE_0906.
* 2-Polyprenyl-3-methyl-6-methoxy-1,4-benzoquinone <=> 2-Polyprenyl-3-methyl-5-hydroxy-6-methoxy-1,4-benzoquinone. 2-Polyprenyl-3-methyl-6-methoxy-1,4-benzoquinone + Reduced acceptor + Oxygen <=> 2-Polyprenyl-3-methyl-5-hydroxy-6-methoxy-1,4-benzoquinone + Acceptor + H2O (R08775, EC 1.14.13.-). Catalysed by 3-demethoxyubiquinol 3-hydroxylase: NHE_0327.
* D-Fructose 1,6-bisphosphate <=> Glycerone phosphate + D-Glyceraldehyde 3-phosphate (R01068, EC 4.1.2.13). Catalysed by fructose-bisphosphate aldolase, class I: NHE_0133.
* D-Glyceraldehyde 3-phosphate <=> Glycerone phosphate (R01015, EC 5.3.1.1). Catalysed by triosephosphate isomerase (TIM): tpiA (NHE_0236).
* D-Glyceraldehyde 3-phosphate <=> 3-Phospho-D-glyceroyl phosphate. D-Glyceraldehyde 3-phosphate + Orthophosphate + NAD+ <=> 3-Phospho-D-glyceroyl phosphate + NADH + H+ (R01061, EC 1.2.1.12). Catalysed by glyceraldehyde 3-phosphate dehydrogenase (phosphorylating): gap (NHE_0409).
* D-Glyceraldehyde 3-phosphate + D-Fructose 6-phosphate <=> D-Erythrose 4-phosphate + D-Xylulose 5-phosphate. D-Fructose 6-phosphate + D-Glyceraldehyde 3-phosphate <=> D-Erythrose 4-phosphate + D-Xylulose 5-phosphate (R01067, EC 2.2.1.1). Catalysed by transketolase: tkt (NHE_0669).
* D-Glyceraldehyde 3-phosphate + Sedoheptulose 7-phosphate <=> D-Xylulose 5-phosphate + D-Ribose 5-phosphate. Sedoheptulose 7-phosphate + D-Glyceraldehyde 3-phosphate <=> D-Ribose 5-phosphate + D-Xylulose 5-phosphate (R01641, EC 2.2.1.1). Catalysed by transketolase: tkt.
* D-Ribose 5-phosphate <=> 5-Phospho-alpha-D-ribose 1-diphosphate. ATP + D-Ribose 5-phosphate <=> AMP + 5-Phospho-alpha-D-ribose 1-diphosphate (R01049, EC 2.7.6.1). Catalysed by ribose-phosphate pyrophosphokinase: prs (NHE_0777).
* D-Ribose 5-phosphate <=> D-Ribulose 5-phosphate (R01056, EC 5.3.1.6). Catalysed by ribose 5-phosphate isomerase B: rpiB (NHE_0199).
* D-Glyceraldehyde 3-phosphate + Sedoheptulose 7-phosphate <=> D-Erythrose 4-phosphate + D-Fructose 6-phosphate. Sedoheptulose 7-phosphate + D-Glyceraldehyde 3-phosphate <=> D-Erythrose 4-phosphate + D-Fructose 6-phosphate (R08575, EC 2.2.1.2). Catalysed by transaldolase: fsa (NHE_0723).
* D-Fructose 6-phosphate <=> D-Fructose 1,6-bisphosphate. D-Fructose 1,6-bisphosphate + H2O <=> D-Fructose 6-phosphate + Orthophosphate (R00762, EC 3.1.3.11). Catalysed by fructose-1,6-bisphosphatase II: glpX (NHE_0573).
* 2-Oxoadipate <=> Glutaryl-CoA. 2-Oxoadipate + CoA + NAD+ <=> Glutaryl-CoA + CO2 + NADH + H+ (R01933, EC 1.2.1.-). Catalysed by 2-oxoglutarate dehydrogenase E2 component (dihydrolipoamide succinyltransferase): sucB.
* Propanoyl-CoA <=> (S)-Methylmalonyl-CoA. ATP + Propanoyl-CoA + HCO3- <=> ADP + Orthophosphate + (S)-Methylmalonyl-CoA (R01859, EC 6.4.1.3). Catalysed by propionyl-CoA carboxylase alpha subunit: NHE_0776; propionyl-CoA carboxylase beta subunit: pccB (NHE_0755).
* Isocitrate <=> Oxalosuccinate. Isocitrate + NADP+ <=> Oxalosuccinate + NADPH + H+ (R01899, EC 1.1.1.42). Catalysed by isocitrate dehydrogenase: icd (NHE_0156).
* Oxalosuccinate <=> 2-Oxoglutarate. Oxalosuccinate <=> 2-Oxoglutarate + CO2 (R00268, EC 1.1.1.42). Catalysed by isocitrate dehydrogenase: icd.
* (S)-Malate <=> Fumarate. (S)-Malate <=> Fumarate + H2O (R01082, EC 4.2.1.2). Catalysed by fumarate hydratase, class II: fumC (NHE_0058).
* 1D-myo-Inositol 3-phosphate <=> myo-Inositol. 1D-myo-Inositol 3-phosphate + H2O <=> myo-Inositol + Orthophosphate (R01187, EC 3.1.3.25). Catalysed by myo-inositol-1(or 4)-monophosphatase: NHE_0759.
* Succinate <=> Succinyl-CoA. ATP + Succinate + CoA <=> ADP + Orthophosphate + Succinyl-CoA (R00405, EC 6.2.1.5). Catalysed by succinyl-CoA synthetase alpha subunit: NHE_0231; succinyl-CoA synthetase beta subunit: sucC (NHE_0232).
* Succinate <=> Fumarate. Quinone + Succinate <=> Hydroquinone + Fumarate (R02164, EC 1.3.5.1). Catalysed by succinate dehydrogenase flavoprotein subunit: sdhA (NHE_0361); succinate dehydrogenase iron-sulfur subunit: NHE_0511; succinate dehydrogenase cytochrome b subunit: sdhC (NHE_0049); succinate dehydrogenase membrane anchor subunit: sdhD (NHE_0050).
* Fe-coproporphyrin III <=> Coproporphyrin III. Fe-coproporphyrin III + 2 H+ <=> Coproporphyrin III + Fe2+ (R11329, EC 4.99.1.9). Catalysed by protoporphyrin/coproporphyrin ferrochelatase: hemH.
* Aminofructose 6-phosphate <=> Iminoerythrose 4-phosphate. Aminofructose 6-phosphate + D-Ribose 5-phosphate <=> Iminoerythrose 4-phosphate + Sedoheptulose 7-phosphate (R06590, EC 2.2.1.1). Catalysed by transketolase: tkt.
* AMP <=> ADP. ATP + AMP <=> 2 ADP (R00127, EC 2.7.4.3). Catalysed by adenylate kinase: NHE_0269.
* IMP <=> 1-(5'-Phosphoribosyl)-5-formamido-4-imidazolecarboxamide. IMP + H2O <=> 1-(5'-Phosphoribosyl)-5-formamido-4-imidazolecarboxamide (R01127, EC 3.5.4.10). Catalysed by phosphoribosylaminoimidazolecarboxamide formyltransferase / IMP cyclohydrolase: purH (NHE_0170).
* IMP <=> Xanthosine 5'-phosphate. IMP + NAD+ + H2O <=> Xanthosine 5'-phosphate + NADH + H+ (R01130, EC 1.1.1.205). Catalysed by IMP dehydrogenase: guaB (NHE_0501).
* Xanthosine 5'-phosphate <=> Xanthosine. Xanthosine 5'-phosphate + H2O <=> Xanthosine + Orthophosphate (R02719, EC 3.1.3.5). Catalysed by 5'/3'-nucleotidase: NHE_0359.
* 5-Phosphoribosylamine <=> 5-Phospho-alpha-D-ribose 1-diphosphate. 5-Phosphoribosylamine + Diphosphate + L-Glutamate <=> L-Glutamine + 5-Phospho-alpha-D-ribose 1-diphosphate + H2O (R01072, EC 2.4.2.14). Catalysed by amidophosphoribosyltransferase: purF (NHE_0177).
* Apo-[acyl-carrier protein] <=> Acyl-carrier protein. CoA + Apo-[acyl-carrier protein] <=> Adenosine 3',5'-bisphosphate + Acyl-carrier protein (R01625, EC 2.7.8.7). Catalysed by holo-[acyl-carrier protein] synthase: acpS (NHE_0918).
* N-Acetylornithine <=> N-Acetyl-L-glutamate 5-semialdehyde. N-Acetylornithine + 2-Oxoglutarate <=> N-Acetyl-L-glutamate 5-semialdehyde + L-Glutamate (R02283, EC 2.6.1.11). Catalysed by acetylornithine/N-succinyldiaminopimelate aminotransferase: NHE_0810.
* 5-Phosphoribosylamine <=> 5'-Phosphoribosylglycinamide. ATP + 5-Phosphoribosylamine + Glycine <=> ADP + Orthophosphate + 5'-Phosphoribosylglycinamide (R04144, EC 6.3.4.13). Catalysed by phosphoribosylamine---glycine ligase: purD (NHE_0881).
* 5'-Phosphoribosylglycinamide <=> 5'-Phosphoribosyl-N-formylglycinamide. 10-Formyltetrahydrofolate + 5'-Phosphoribosylglycinamide <=> Tetrahydrofolate + 5'-Phosphoribosyl-N-formylglycinamide (R04325, EC 2.1.2.2). Catalysed by phosphoribosylglycinamide formyltransferase 1: purN (NHE_0448).
* 5'-Phosphoribosyl-N-formylglycinamide <=> 2-(Formamido)-N1-(5'-phosphoribosyl)acetamidine. ATP + 5'-Phosphoribosyl-N-formylglycinamide + L-Glutamine + H2O <=> ADP + Orthophosphate + 2-(Formamido)-N1-(5'-phosphoribosyl)acetamidine + L-Glutamate (R04463, EC 6.3.5.3). Catalysed by phosphoribosylformylglycinamidine synthase subunit PurQ / glutaminase: NHE_0421; phosphoribosylformylglycinamidine synthase subunit PurSL: NHE_0773.
* 2-(Formamido)-N1-(5'-phosphoribosyl)acetamidine <=> Aminoimidazole ribotide. ATP + 2-(Formamido)-N1-(5'-phosphoribosyl)acetamidine <=> ADP + Orthophosphate + Aminoimidazole ribotide (R04208, EC 6.3.3.1). Catalysed by phosphoribosylformylglycinamidine cyclo-ligase: purM (NHE_0032).
* Aminoimidazole ribotide <=> 5-Carboxyamino-1-(5-phospho-D-ribosyl)imidazole. ATP + Aminoimidazole ribotide + HCO3- <=> ADP + Orthophosphate + 5-Carboxyamino-1-(5-phospho-D-ribosyl)imidazole (R07404, EC 6.3.4.18). Catalysed by 5-(carboxyamino)imidazole ribonucleotide synthase: purK (NHE_0924).
* 5-Carboxyamino-1-(5-phospho-D-ribosyl)imidazole <=> 1-(5-Phospho-D-ribosyl)-5-amino-4-imidazolecarboxylate (R07405, EC 5.4.99.18). Catalysed by 5-(carboxyamino)imidazole ribonucleotide mutase: purE (NHE_0215).
* 1-(5-Phospho-D-ribosyl)-5-amino-4-imidazolecarboxylate <=> 1-(5'-Phosphoribosyl)-5-amino-4-(N-succinocarboxamide)-imidazole. ATP + 1-(5-Phospho-D-ribosyl)-5-amino-4-imidazolecarboxylate + L-Aspartate <=> ADP + Orthophosphate + 1-(5'-Phosphoribosyl)-5-amino-4-(N-succinocarboxamide)-imidazole (R04591, EC 6.3.2.6). Catalysed by phosphoribosylaminoimidazole-succinocarboxamide synthase: purC (NHE_0812).
* 1-(5'-Phosphoribosyl)-5-amino-4-(N-succinocarboxamide)-imidazole <=> 1-(5'-Phosphoribosyl)-5-amino-4-imidazolecarboxamide. 1-(5'-Phosphoribosyl)-5-amino-4-(N-succinocarboxamide)-imidazole <=> Fumarate + 1-(5'-Phosphoribosyl)-5-amino-4-imidazolecarboxamide (R04559, EC 4.3.2.2). Catalysed by adenylosuccinate lyase: purB (NHE_0063).
* 1-(5'-Phosphoribosyl)-5-amino-4-imidazolecarboxamide <=> 1-(5'-Phosphoribosyl)-5-formamido-4-imidazolecarboxamide. 10-Formyltetrahydrofolate + 1-(5'-Phosphoribosyl)-5-amino-4-imidazolecarboxamide <=> Tetrahydrofolate + 1-(5'-Phosphoribosyl)-5-formamido-4-imidazolecarboxamide (R04560, EC 2.1.2.3). Catalysed by phosphoribosylaminoimidazolecarboxamide formyltransferase / IMP cyclohydrolase: purH.
* 2-Octaprenyl-6-methoxy-1,4-benzoquinone <=> 2-Octaprenyl-3-methyl-6-methoxy-1,4-benzoquinone. 2-Octaprenyl-6-methoxy-1,4-benzoquinone + S-Adenosyl-L-methionine <=> 2-Octaprenyl-3-methyl-6-methoxy-1,4-benzoquinone + S-Adenosyl-L-homocysteine (R04990). Catalysed by demethylmenaquinone methyltransferase / 2-methoxy-6-polyprenyl-1,4-benzoquinol methylase: NHE_0906.
* 2-Octaprenyl-3-methyl-5-hydroxy-6-methoxy-1,4-benzoquinone <=> Ubiquinone-8. 2-Octaprenyl-3-methyl-5-hydroxy-6-methoxy-1,4-benzoquinone + S-Adenosyl-L-methionine <=> Ubiquinone-8 + S-Adenosyl-L-homocysteine (R05614, EC 2.1.1.64). Catalysed by 2-polyprenyl-6-hydroxyphenyl methylase / 3-demethylubiquinone-9 3-methyltransferase: ubiG.

Other genes on the map
* ppdK (NHE_0354): pyruvate, orthophosphate dikinase [K01006; EC 2.7.9.1]
* plsX (NHE_0607): phosphate acyltransferase [K03621; EC 2.3.1.274]
